Alternate Carbon Metabolism in Massilia putida
Subsystem of KBase model GCF_001941825.1, a genome-scale metabolic model of Massilia putida. It holds 4 reactions and 23 genes.
The model file names no subsystems; reactions are grouped by the subsystem or pathway that their identifiers have in BiGG, VMH, KEGG or MetaCyc, so a group may be only a fragment of its pathway.

reaction | equation | compartment | EC | gene rule | PMID
Lactose galactohydrolase | H2O + LACT <=> D-Glucose + Galactose | cytosol | 3.2.1.108, 3.2.1.23 | BVG12_RS25555 and BVG12_RS24430 and BVG12_RS06270 and BVG12_RS06210 and BVG12_RS06410 and BVG12_RS05745 and BVG12_RS05015 and BVG12_RS06070 and BVG12_RS31555 and BVG12_RS25145 and BVG12_RS05770 and BVG12_RS31315 and BVG12_RS26935 and BVG12_RS25600 and BVG12_RS07265 and BVG12_RS31260 and BVG12_RS03050 | -
Glycolate oxidase | Glycolate + Ubiquinone-8 <=> Glyoxalate + Ubiquinol-8 | cytosol | - | BVG12_RS22820 and BVG12_RS24295 and BVG12_RS22815 and BVG12_RS24300 and BVG12_RS22825 and BVG12_RS24290 | -
Glycolate oxidase | Glycolate + Menaquinone 8 => Glyoxalate + Menaquinol 8 | cytosol | - | BVG12_RS22820 and BVG12_RS22825 and BVG12_RS22815 and BVG12_RS24300 and BVG12_RS24295 and BVG12_RS24290 | -
Glycolate oxidase | Glycolate + 2-Demethylmenaquinone 8 => Glyoxalate + 2-Demethylmenaquinol 8 | cytosol | - | BVG12_RS22820 and BVG12_RS24295 and BVG12_RS22825 and BVG12_RS24300 and BVG12_RS22815 and BVG12_RS24290 | -

Genes: BVG12_RS25555, BVG12_RS24430, BVG12_RS06270, BVG12_RS06210, BVG12_RS06410, BVG12_RS05745, BVG12_RS05015, BVG12_RS06070, BVG12_RS31555, BVG12_RS25145, BVG12_RS05770, BVG12_RS31315, BVG12_RS26935, BVG12_RS25600, BVG12_RS07265, BVG12_RS31260, BVG12_RS03050, BVG12_RS22820, BVG12_RS24295, BVG12_RS22815, BVG12_RS24300, BVG12_RS22825, BVG12_RS24290